GCA_003269275.1 (dienerlab/2026_strain_course): putrescine degradation IV
Organism: an organism or community that the file does not name
4 reactions and 3 genes.

- 2 H+ + NADH + beta-Alanine <=> H2O + NAD + 3-Aminopropanal in the cytosol. 3-aminopropanal:NAD+ oxidoreductase (EC 1.2.1.3), encoded by QLTS01000010_1_41.
- H2O + NAD + 4-Aminobutanal => 2 H+ + NADH + GABA in the cytosol. 4-aminobutanal:NAD+ 1-oxidoreductase (EC 1.2.1.3), encoded by QLTS01000010_1_41.
- 4-Aminobutanal <=> H2O + 1-Pyrroline in the cytosol. rxn05118 (EC 2.6.1.82), encoded by QLTS01000001_1_28 or QLTS01000006_1_74.
- 2 H2O + NAD + 1-Pyrroline => 2 H+ + NADH + GABA in the cytosol. 1-pyrroline dehydrogenase (EC 1.2.1.19), encoded by QLTS01000010_1_41.